Valine, leucine, and isoleucine metabolism in Helicobacter pylori 908
Subsystem of AGORA2 Helicobacter pylori 908, a genome-scale metabolic model of Helicobacter pylori 908, version 2.01. It holds 16 reactions and 7 genes.
Reactions are grouped by the subsystem they have in other AGORA2 strains.

1. (R)-2,3-Dihydroxy-3-methylpentanoate:NADP+ oxidoreductase (23DHMPO), EC 1.1.1.86
   (R)-2,3-Dihydroxy-3-methylpentanoate + NADP+ <-> (R)-3-Hydroxy-3-methyl-2-oxopentanoate + H+ + NADPH  (cytoplasm)
   Genes: WP_001207762.1 or HP908_RS01665 or WP_001207762.1 or HP908_RS01665

2. (S)-2-Aceto-2-hydroxybutanoate isomerase (2AHBUTI), EC 1.1.1.86, 5.4.99.3
   (S)-2-Aceto-2-hydroxybutanoate <-> (R)-3-Hydroxy-3-methyl-2-oxopentanoate  (cytoplasm)
   Genes: HP908_RS01665 or WP_001207762.1 or HP908_RS01665 or WP_001207762.1

3. Isoleucine Transaminase (ILETA), EC 2.6.1.42
   2-Oxoglutarate + L-isoleucine <-> 3-methyl-2-oxopentanoate + L-glutamate  (cytoplasm)
   Genes: HP908_RS06820

4. 2-oxoisovalerate dehydrogenase (acylating; 3-methyl-2-oxopentanoate) (OIVD3), EC 1.2.1.25
   3-methyl-2-oxopentanoate + CoA + NAD+ -> 2-methylbutanoyl-CoA(4-) + CO2 + NADH  (cytoplasm)

5. Leucine Transaminase (LEUTA), EC 2.6.1.42, 2.6.1.6, 2.6.1.67
   2-Oxoglutarate + L-leucine <-> 4-methyl-2-oxopentanoate + L-glutamate  (cytoplasm)
   Genes: HP908_RS06820

6. 2-oxoisovalerate dehydrogenase (acylating; 4-methyl-2-oxopentaoate) (OIVD1r), EC 1.2.1.25
   4-methyl-2-oxopentanoate + CoA + NAD+ <-> CO2 + Isovaleryl-CoA + NADH  (cytoplasm)

7. Valine Transaminase (VALTA), EC 2.6.1.42, 2.6.1.6
   2-Oxoglutarate + L-valine <-> 3-methyl-2-oxobutanoate + L-glutamate  (cytoplasm)
   Genes: HP908_RS06820

8. ketol-acid reductoisomerase (2,3-dihydroxy-3-methylbutanoate) (KARA1), EC 1.1.1.86
   (R)-2,3-Dihydroxy-3-methylbutanoate + NADP+ <-> (S)-2-Acetolactate + H+ + NADPH  (cytoplasm)
   Genes: HP908_RS01665 or WP_001207762.1 or WP_001207762.1 or HP908_RS01665

9. 2-Acetolactate pyruvate-lyase (carboxylating) (ACLS_b), EC 2.2.1.6
   (S)-2-Acetolactate + Thiamine diphosphate <-> Hydroxy ethyl Thiamin diphosphate + Pyruvate  (cytoplasm)
   Genes: WP_001232609.1

10. (S)-2-Aceto-2-hydroxybutanoate pyruvate-lyase (carboxylating) (ACHBPL), EC 2.2.1.6
   2-Oxobutanoate + Hydroxy ethyl Thiamin diphosphate <-> (S)-2-Aceto-2-hydroxybutanoate + Thiamine diphosphate  (cytoplasm)
   Genes: WP_001232609.1

11. pyruvatethiamin diphosphate acetaldehydetransferase (ACLS_a), EC 2.2.1.6
   H+ + Pyruvate + Thiamine diphosphate -> CO2 + Hydroxy ethyl Thiamin diphosphate  (cytoplasm)
   Genes: WP_001232609.1

12. acetolactate synthase (ACLS), EC 2.2.1.6
   H+ + 2 Pyruvate -> (S)-2-Acetolactate + CO2  (cytoplasm)
   Genes: WP_001232609.1

13. (S)-2-Acetolactate isomerase (ALACI), EC 5.4.99.3, 1.1.1.86
   (S)-2-Acetolactate <-> 2-Oxo-3-hydroxyisovalerate  (cytoplasm)
   Genes: WP_001207762.1 or HP908_RS01665

14. ketol-acid reductoisomerase (2,3-dihydroxy-3-methylbutanoate) (KARA3), EC 1.1.1.86
   (R)-2,3-Dihydroxy-3-methylbutanoate + NADP+ <-> 2-Oxo-3-hydroxyisovalerate + H+ + NADPH  (cytoplasm)
   Genes: WP_001207762.1 or HP908_RS01665 or HP908_RS01665 or WP_001207762.1

15. 2-Methylacetyl-CoA thiolase (MACCOAT), EC 2.3.1.16
   2-methylacetoacetyl-CoA(4-) + CoA -> Acetyl-CoA + Propanoyl-CoA  (cytoplasm)
   Genes: HP908_RS03315

16. 3-oxoacid CoA-transferase (Succinyl-CoA: acetoacetate) (OCOAT1r), EC 2.8.3.5
   Acetoacetate + Succinyl-CoA <-> Acetoacetyl-CoA + Succinate  (cytoplasm)
   Genes: HP908_RS03305 or HP908_RS03310

Genes: WP_001207762.1, HP908_RS01665, WP_001232609.1, HP908_RS06820, HP908_RS03315, HP908_RS03305, HP908_RS03310